Model Exported from COBRA Toolbox (hongzhonglu/yeast_GEM_multi_omics_analysis): Fatty acid biosynthesis
Organism: Saccharomyces cerevisiae S288C
20 reactions and 10 genes.

1. acetyl-CoA ACP transacylase
   acetyl-CoA + ACP1 <-> acetyl-ACP + CoA  (cytoplasm)
   Genes: ACP1 [YKL192C]

2. acetyl-CoA carboxylase, reaction
   acetyl-CoA + ATP + bicarbonate -> ADP + H+ + malonyl-CoA + phosphate  (cytoplasm)
   Genes: BPL1 [YDL141W] and ACC1 [YNR016C]

3. fatty-acyl-CoA synthase (n-C16:0CoA)
   acetyl-CoA + 21 H+ + 7 malonyl-CoA + 14 NADPH -> 7 CO2 + 7 CoA + 7 H2O + 14 NADP(+) + palmitoyl-CoA  (cytoplasm)
   Genes: FAS1 [YKL182W] and FAS2 [YPL231W]

4. fatty-acyl-CoA synthase (n-C18:0CoA)
   acetyl-CoA + 24 H+ + 8 malonyl-CoA + 16 NADPH -> 8 CO2 + 8 CoA + 8 H2O + 16 NADP(+) + stearoyl-CoA  (cytoplasm)
   Genes: FAS1 [YKL182W] and FAS2 [YPL231W]

5. 3-oxoacyl-ACP reductase (3-hydroxybutanoyl-ACP)
   H+ + NADPH + acetoacetyl-ACP -> NADP(+) + 3-hydroxybutanoyl-ACP  (cytoplasm)
   Genes: OAR1 [YKL055C]

6. 3-oxoacyl-ACP reductase (3-hydroxyhexanoyl-ACP)
   H+ + NADPH + 3-oxo-hexanoyl-ACP -> NADP(+) + 3-hydroxyhexanoyl-ACP  (cytoplasm)
   Genes: OAR1 [YKL055C]

7. 3-oxoacyl-ACP reductase (3-hydroxyoctanoyl-ACP)
   H+ + NADPH + 3-oxo-octanoyl-ACP -> NADP(+) + 3-hydroxyoctanoyl-ACP  (cytoplasm)
   Genes: OAR1 [YKL055C]
   Note: MetaNetX ID curated (PR #220)

8. fatty-acid--CoA ligase (dodecanoate), ER membrane
   CoA + ATP + laurate <-> lauroyl-CoA + AMP + diphosphate  (cytoplasm)
   Genes: FAA1 [YOR317W]

9. fatty-acid--CoA ligase (tetradecanoate), ER membrane
   CoA + ATP + myristate <-> myristoyl-CoA + AMP + diphosphate  (cytoplasm)
   Genes: FAA4 [YMR246W] or FAA1 [YOR317W]

10. fatty-acid--CoA ligase (hexadecanoate), ER membrane
   CoA + ATP + palmitate <-> palmitoyl-CoA + AMP + diphosphate  (cytoplasm)
   Genes: FAA4 [YMR246W] or FAA1 [YOR317W]

11. fatty-acid--CoA ligase (hexadecenoate), ER membrane
   CoA + ATP + palmitoleate <-> palmitoleoyl-CoA(4-) + AMP + diphosphate  (cytoplasm)
   Genes: FAA4 [YMR246W] or FAA1 [YOR317W]

12. fatty-acid--CoA ligase (octadecanoate), ER membrane
   CoA + ATP + stearate <-> stearoyl-CoA + AMP + diphosphate  (cytoplasm)
   Genes: FAA4 [YMR246W] or FAA1 [YOR317W]

13. fatty-acid--CoA ligase (octadecenoate), ER membrane
   CoA + ATP + oleate <-> oleoyl-CoA + AMP + diphosphate  (cytoplasm)
   Genes: FAA4 [YMR246W] or FAA1 [YOR317W]

14. fatty-acid--CoA ligase (dodecanoate), lipid particle
   CoA + ATP + laurate <-> diphosphate + AMP + lauroyl-CoA  (cytoplasm)
   Genes: FAA1 [YOR317W]

15. fatty-acid--CoA ligase (tetradecanoate), lipid particle
   CoA + ATP + myristate <-> diphosphate + AMP + myristoyl-CoA  (cytoplasm)
   Genes: FAA4 [YMR246W] or FAA1 [YOR317W]

16. fatty-acid--CoA ligase (hexadecanoate), lipid particle
   CoA + ATP + palmitate <-> diphosphate + AMP + palmitoyl-CoA  (cytoplasm)
   Genes: FAA4 [YMR246W] or FAA1 [YOR317W]

17. fatty-acid--CoA ligase (hexadecenoate), lipid particle
   CoA + ATP + palmitoleate <-> diphosphate + AMP + palmitoleoyl-CoA(4-)  (cytoplasm)
   Genes: FAA4 [YMR246W] or FAA1 [YOR317W]

18. fatty-acid--CoA ligase (octadecanoate), lipid particle
   CoA + ATP + stearate <-> diphosphate + AMP + stearoyl-CoA  (cytoplasm)
   Genes: FAA4 [YMR246W] or FAA1 [YOR317W]

19. fatty-acid--CoA ligase (octadecenoate), lipid particle
   CoA + ATP + oleate <-> diphosphate + AMP + oleoyl-CoA  (cytoplasm)
   Genes: FAA4 [YMR246W] or FAA1 [YOR317W]

20. long-chain-fatty-acid---CoA ligase
   ATP + CoA + (9Z,12Z)-octadecadienoate -> AMP + diphosphate + trans-2,cis-9-octadecadienoyl-CoA  (cytoplasm)
   Genes: FAA1 [YOR317W] or FAA2 [YER015W] or FAA4 [YMR246W] or FAA3 [YIL009W]
   Note: metabolites observed in metabolomics data (PR #156)

Genes: ACP1, BPL1, ACC1, FAS1, FAS2, OAR1, FAA1, FAA4, FAA2, FAA3